One subsystem of 1693.0 (lanl/friendlyNets), a genome-scale metabolic model of Bifidobacterium minimum: 3 reactions and 4 genes.
The model file names no subsystems; reactions are grouped by the subsystem or pathway that their identifiers have in BiGG, VMH, KEGG or MetaCyc, so a group may be only a fragment of its pathway.

reaction | equation | compartment | EC | gene rule | PMID
4-Hydroxybutanoate:NAD+ oxidoreductase | 4-Hydroxybutanoate + NAD ⇌ NADH + H+ + 4-Oxobutanoate | cytosol | 1.1.1.61, 1.2.1.16 | KFI72308.1 | -
Acetoacetate:CoA ligase (AMP-forming) | ATP + CoA + Acetoacetate → PPi + AMP + H+ + Acetoacetyl-CoA | cytosol | 6.2.1.16 | KFI72695.1 or KFI72596.1 or KFI72591.1 | -
4-hydroxybutanoate:NADP+ oxidoreductase | NADP + 4-Hydroxybutanoate → NADPH + H+ + 4-Oxobutanoate | cytosol | 1.1.1.-, 1.1.1.co, 1.2.1.16 | - | -

Subsystem: Butanoate metabolism